246787.0 (lanl/friendlyNets): Carbon fixation in photosynthetic organisms
Organism: Bacteroides cellulosilyticus
3 reactions and 3 genes.
The model file names no subsystems; reactions are grouped by the subsystem or pathway that their identifiers have in BiGG, VMH, KEGG or MetaCyc, so a group may be only a fragment of its pathway.

- Sedoheptulose 1,7-bisphosphate <=> D-Erythrose4-phosphate + Glycerone-phosphate in the cytosol. Sedoheptulose 1,7-bisphosphate D-glyceraldehyde-3-phosphate-lyase (EC 4.1.2.-, 4.1.2.13), encoded by QUT92309.1 or QUT92827.1.
- D-fructose-6-phosphate + Glyceraldehyde3-phosphate <=> D-Xylulose5-phosphate + D-Erythrose4-phosphate in the cytosol. D-Fructose 6-phosphate:D-glyceraldehyde-3-phosphate glycolaldehyde transferase (EC 2.2.1.1), encoded by QUT90783.1.
- 6-O-phosphonato-beta-D-fructofuranose + Phosphate => H2O + Acetylphosphate + D-Erythrose4-phosphate in the cytosol. D-fructose-6-phosphate D-erythrose-4-phosphate-lyase (adding phosphate, acetyl-phosphate-forming) (EC 4.1.2.22), no gene assigned.